Path2Models BMID000000141196: Methane metabolism
Organism: Frankia sp. (strain CcI3)
33 reactions and 70 genes.
The model assigns no subsystems; reactions are grouped by the KEGG pathway of their KEGG reaction, so a group may be only a fragment of its pathway. Arrows are two-way because the pipeline did not curate directions.

1. D-fructose-1,6-bisphosphate D-glyceraldehyde-3-phosphate-lyase (glycerone-phosphate-forming) (MNXR2184_i), EC 4.1.2.13
   D-fructofuranose 1,6-bisphosphate(4-) <=> D-glyceraldehyde 3-phosphate + glycerone phosphate  (intracellular)
   Genes: Francci3_2070 or Francci3_4205 or Francci3_4364 or MetaCyc_GI1F_2103_MONOMER or MetaCyc_GI1F_4263_MONOMER or MetaCyc_GI1F_4429_MONOMER

2. ATP:D-fructose-6-phosphate 1-phosphotransferase (MNXR39694_i), EC 2.7.1.11
   H(+) + D-fructofuranose 1,6-bisphosphate(4-) + ADP <=> ATP + beta-D-fructofuranose 6-phosphate(2-)  (intracellular)
   Genes: Francci3_2843 or Francci3_3085 or Francci3_3876 or MetaCyc_GI1F_2877_MONOMER

3. D-Fructose-1,6-bisphosphate 1-phosphohydrolase (MNXR39683_i), EC 3.1.3.11
   H2O + D-fructofuranose 1,6-bisphosphate(4-) <=> beta-D-fructofuranose 6-phosphate(2-) + phosphate  (intracellular)
   Genes: Francci3_3876 or Francci3_2843 or Francci3_3085 or MetaCyc_GI1F_3927_MONOMER

4. 3-Phosphoserine:2-oxoglutarate aminotransferase (MNXR32268_i), EC 2.6.1.52
   2-oxoglutarate + O-phospho-L-serine <=> 3-phospho-hydroxypyruvate + L-glutamate  (intracellular)
   Genes: Francci3_0082 or MetaCyc_GI1F_83_MONOMER

5. 3-Phospho-D-glycerate:NAD+ 2-oxidoreductase (MNXR4184_i), EC 1.1.1.95
   H(+) + NADH(2-) + 3-phospho-hydroxypyruvate <=> 3-phospho-D-glycerate + NAD(+)  (intracellular)
   Genes: Francci3_3637 or MetaCyc_GI1F_3682_MONOMER

6. 2-Phospho-D-glycerate 2,3-phosphomutase (MNXR4195_i), EC 5.4.2.1, 5.4.2.4
   3-phospho-D-glycerate <=> 2-phospho-D-glycerate  (intracellular)
   Genes: Francci3_0468 or Francci3_1234 or MetaCyc_GI1F_521_MONOMER or MetaCyc_GI1F_1258_MONOMER or MetaCyc_GI1F_2383_MONOMER or MetaCyc_GI1F_2679_MONOMER or MetaCyc_GI1F_3285_MONOMER or MetaCyc_GI1F_481_MONOMER

7. 2-phospho-D-glycerate hydro-lyase (phosphoenolpyruvate-forming) (MNXR1898_i), EC 4.2.1.11
   H2O + phosphoenolpyruvate <=> 2-phospho-D-glycerate  (intracellular)
   Genes: Francci3_3923 or MetaCyc_GI1F_3975_MONOMER

8. ATP:(R)-glycerate 2-phosphotransferase (MNXR2757_i), EC 2.7.1.165, 2.7.1.31
   H(+) + 2-phospho-D-glycerate + ADP <=> D-glycerate + ATP  (intracellular)
   Genes: MetaCyc_GI1F_2416_MONOMER

9. (S)-malate:NAD+ oxidoreductase (MNXR3464_i), EC 1.1.1.299, 1.1.1.37, 1.1.1.38
   H(+) + NADH(2-) + oxaloacetate <=> NAD(+) + (S)-malate  (intracellular)
   Genes: Francci3_3441 or MetaCyc_GI1F_3484_MONOMER

10. (S)-Malate:CoA ligase (ADP-forming) (MNXR9750_i), EC 6.2.1.9
   CoA + ATP + (S)-malate <=> (S)-malyl-CoA + ADP + phosphate  (intracellular)
   Genes: MetaCyc_GI1F_669_MONOMER

11. (3S)-3-carboxy-3-hydroxypropanoyl-CoA glyoxylate-lyase (acetyl-CoA-forming) (MNXR7109_i), EC 4.1.3.24
   acetyl-CoA(4-) + glyoxylate <=> (S)-malyl-CoA  (intracellular)
   Genes: Francci3_2805 or MetaCyc_GI1F_2839_MONOMER

12. Methane,NADH:oxygen oxidoreductase (hydroxylating) (MNXR6057_i), EC 1.14.13.25
   H(+) + NADH(2-) + dioxygen + methane <=> methanol + H2O + NAD(+)  (intracellular)
   Genes: Francci3_2518 or Francci3_2520

13. methanol:NAD+ oxidoreductase (MNXR640_i), EC 1.1.1.244
   H(+) + NADH(2-) + formaldehyde <=> methanol + NAD(+)  (intracellular)
   Genes: Francci3_1918 or Francci3_2949

14. Methanol:oxygen oxidereductase (MNXR10335_i), EC 1.1.3.13
   hydrogen peroxide + formaldehyde <=> methanol + dioxygen  (intracellular)
   Genes: Francci3_1918 or Francci3_2949

15. methanol:ferricytochrome-c oxidoreductase (MNXR14745_i), EC 1.1.2.7
   2 H(+) + 2 ferrocytochrome c + formaldehyde <=> methanol + 2 ferricytochrome c  (intracellular)
   Genes: Francci3_1918 or Francci3_2949

16. Formate:NAD+ oxidoreductase (MNXR2200_i), EC 1.2.1.2
   formate + NAD(+) <=> NADH(2-) + CO(2)  (intracellular)
   Genes: MetaCyc_GI1F_2956_MONOMER

17. pyruvate:ferredoxin 2-oxidoreductase (CoA-acetylating) (MNXR56605_i), EC 1.2.7.-, 1.2.7.1
   H(+) + CO(2) + reduced ferredoxin + acetyl-CoA(4-) <=> CoA + oxidized ferredoxin + pyruvate  (intracellular)
   Genes: Francci3_0056 or Francci3_0057 or Francci3_0058 or Francci3_0696 or Francci3_1895 or Francci3_2486 or Francci3_2487 or Francci3_2488 or Francci3_2785 or Francci3_3057 or Francci3_3134 or Francci3_2027

18. ATP:pyruvate,water phosphotransferase (MNXR4414_i), EC 2.7.9.2
   H2O + pyruvate + ATP <=> 2 H(+) + AMP + phosphoenolpyruvate + phosphate  (intracellular)
   Genes: Francci3_2689 or Francci3_1678 or MetaCyc_GI1F_2045_MONOMER or MetaCyc_GI1F_2723_MONOMER

19. phosphate:oxaloacetate carboxy-lyase (adding phosphate;phosphoenolpyruvate-forming) (MNXR4381_i), EC 4.1.1.31
   H(+) + oxaloacetate + phosphate <=> CO(2) + H2O + phosphoenolpyruvate  (intracellular)
   Genes: Francci3_3897

20. formate:NADP+ oxidoreductase (MNXR6148_i), EC 1.2.1.2, 1.2.1.43
   formate + NADP(+) <=> CO(2) + NADPH  (intracellular)
   Genes: MetaCyc_GI1F_2956_MONOMER

21. L-glutamate:coenzyme F420-0 ligase (GDP-forming) (MNXR55556_i), EC 6.3.2.31
   H(+) + F420-0(2-) + GTP + L-glutamate <=> H(+) + coenzyme F420-1(3-) + GDP(2-) + phosphate  (intracellular)
   Genes: Francci3_0741

22. L-glutamate:coenzyme F420-1 ligase (GDP-forming) (MNXR55557_i), EC 6.3.2.34
   H(+) + coenzyme F420-1(3-) + GTP + L-glutamate <=> H(+) + GDP(2-) + coenzyme gamma-F420-2(4-) + phosphate  (intracellular)
   Genes: Francci3_0741

23. ATP:acetate phosphotransferase (MNXR390_i), EC 2.7.2.1, 2.7.2.15
   acetyl phosphate(2-) + ADP <=> acetate + ATP  (intracellular)
   Genes: Francci3_3545 or MetaCyc_GI1F_3588_MONOMER

24. Acetate:CoA ligase (AMP-forming) (MNXR453_i), EC 6.2.1.1
   diphosphate(3-) + AMP + acetyl-CoA(4-) <=> CoA + acetate + ATP  (intracellular)
   Genes: Francci3_3663 or Francci3_4026 or MetaCyc_GI1F_3547_MONOMER or MetaCyc_GI1F_3711_MONOMER

25. (2S)-lactyl-2-diphospho-5'-guanosine:7,8-didemethyl-8-hydroxy-5-deazariboflavin lactylphosphotransferase (MNXR3262_i), EC 2.7.8.28
   H(+) + GMP(3-) + F420-0(2-) <=> 7,8-didemethyl-8-hydroxy-5-deazariboflavin + L-lactyl-2-diphospho-5'-guanosine  (intracellular)
   Genes: Francci3_0742 or MetaCyc_GI1F_759_MONOMER

26. 4-hydroxyphenylpyruvate:5-amino-6-(D-ribitylamino)uracil 4-hydroxybenzyltransferase (MNXR9048_i), EC 2.5.1.77
   3 H(+) + NH4(+) + 7,8-didemethyl-8-hydroxy-5-deazariboflavin + oxalate(2-) + 2 5'-deoxyadenosine + 2 L-methionine zwitterion <=> H(+) + 3-(4-hydroxyphenyl)pyruvate + 2 S-adenosyl-L-methionine + H2O + 5-amino-6-(D-ribitylamino)uracil  (intracellular)
   Genes: MetaCyc_GI1F_762_MONOMER

27. GTP:2-phospho-L-lactate guanylyltransferase (MNXR3325_i), EC 2.7.7.68
   H(+) + (2S)-2-phospholactate + GTP <=> diphosphate(3-) + L-lactyl-2-diphospho-5'-guanosine  (intracellular)
   Genes: Francci3_3616 or MetaCyc_GI1F_3659_MONOMER

28. O-phospho-L-serine phosphohydrolase (MNXR4486_i), EC 3.1.3.2, 3.1.3.26, 3.1.3.3, 3.1.3.8
   H2O + O-phospho-L-serine <=> L-serine + phosphate  (intracellular)

29. 5,10-Methylenetetrahydrofolate:glycine hydroxymethyltransferase (MNXR2619_i), EC 2.1.2.1
   (6R)-5,10-methylenetetrahydrofolate + H2O + glycine <=> L-serine + (6S)-5,6,7,8-tetrahydrofolate  (intracellular)
   Genes: Francci3_0624 or Francci3_3717 or Francci3_3132 or MetaCyc_GI1F_641_MONOMER or MetaCyc_GI1F_3765_MONOMER

30. 5,10-methylenetetrahydromethanopterin:glycine hydroxymethyltransferase (MNXR18595_i), EC 2.1.2.-, 2.1.2.1
   H2O + glycine + 5,10-methylenetetrahydromethanopterin(3-) <=> L-serine + 5,6,7,8-tetrahydromethanopterin(3-)  (intracellular)
   Genes: Francci3_0624 or Francci3_3717

31. L-Serine:glyoxylate aminotransferase (MNXR5465_i), EC 2.6.1.45
   L-serine + glyoxylate <=> glycine + 3-hydroxypyruvate  (intracellular)
   Genes: Francci3_0624 or Francci3_3717

32. acetyl-CoA:phosphate acetyltransferase (MNXR4502_i), EC 2.3.1.8
   CoA + acetyl phosphate(2-) <=> acetyl-CoA(4-) + phosphate  (intracellular)

33. S-(hydroxymethyl)glutathione synthase (MNXR2064_i), EC 4.4.1.22
   formaldehyde + glutathione <=> S-(hydroxymethyl)glutathione(1-)  (intracellular)

Genes: Francci3_2070, Francci3_4205, Francci3_4364, MetaCyc_GI1F_2103_MONOMER, MetaCyc_GI1F_4263_MONOMER, MetaCyc_GI1F_4429_MONOMER, Francci3_3923, MetaCyc_GI1F_3975_MONOMER, Francci3_0468, Francci3_1234, MetaCyc_GI1F_521_MONOMER, MetaCyc_GI1F_1258_MONOMER, MetaCyc_GI1F_2383_MONOMER, MetaCyc_GI1F_2679_MONOMER, MetaCyc_GI1F_3285_MONOMER, MetaCyc_GI1F_481_MONOMER, Francci3_2843, Francci3_3085, Francci3_3876, MetaCyc_GI1F_2877_MONOMER, MetaCyc_GI1F_3927_MONOMER, Francci3_3663, Francci3_4026, MetaCyc_GI1F_3547_MONOMER, MetaCyc_GI1F_3711_MONOMER, Francci3_3441, MetaCyc_GI1F_3484_MONOMER, Francci3_3637, MetaCyc_GI1F_3682_MONOMER, Francci3_0082, MetaCyc_GI1F_83_MONOMER, Francci3_0624, Francci3_3717, Francci3_3132, MetaCyc_GI1F_641_MONOMER, MetaCyc_GI1F_3765_MONOMER, Francci3_3545, MetaCyc_GI1F_3588_MONOMER, Francci3_2689, Francci3_1678, MetaCyc_GI1F_2045_MONOMER, MetaCyc_GI1F_2723_MONOMER, Francci3_2805, MetaCyc_GI1F_2839_MONOMER, Francci3_2518, Francci3_2520, Francci3_0742, MetaCyc_GI1F_759_MONOMER, Francci3_3616, MetaCyc_GI1F_3659_MONOMER, Francci3_0741, Francci3_1918, Francci3_2949, Francci3_0056, Francci3_0057, Francci3_0058, Francci3_0696, Francci3_1895, Francci3_2486, Francci3_2487, Francci3_2488, Francci3_2785, Francci3_3057, Francci3_3134, Francci3_2027, Francci3_3897, MetaCyc_GI1F_2416_MONOMER, MetaCyc_GI1F_2956_MONOMER, MetaCyc_GI1F_762_MONOMER, MetaCyc_GI1F_669_MONOMER